Ubiquinone and other terpenoid-quinone biosynthesis in an organism or community that the file does not name
Subsystem of 1496.3075.PATRIC.KEGGprot.bhi (csbl/cdifficile_diet_interactions), a genome-scale metabolic model of an organism or community that the file does not name. It holds 15 reactions and 27 genes.
The model file names no subsystems; reactions are grouped by the subsystem or pathway that their identifiers have in BiGG, VMH, KEGG or MetaCyc, so a group may be only a fragment of its pathway.
The model names genes by KEGG entries, such as plp:Ple7327_2620. These are probably homologs, not this organism's own genes.

1. RXN-2562, EC 2.1.1.95
   S-Adenosyl-L-methionine + delta-Tocopherol -> S-Adenosyl-homocysteine + beta-Tocopherol + H+  (cytosol)
   Genes: plp:Ple7327_2620 or syp:SYNPCC7002_A1791

2. R08774, EC 2.1.1.201
   2-Polyprenyl-6-methoxy-1,4-benzoquinone + S-Adenosyl-L-methionine <-> 2-Polyprenyl-3-methyl-6-methoxy-1,4-benzoquinone + S-Adenosyl-homocysteine + H+  (cytosol)
   Genes: abat:CFX1CAM_1193 or cly:Celly_0646 or ppac:PAP_00210

3. S-Adenosyl-L-Methione:Demethylmenaquinone Methyltransferase, EC 2.1.1.163
   2dmmq7 + S-Adenosyl-L-methionine <-> S-Adenosyl-homocysteine + H+ + mql7  (cytosol)
   Genes: abat:CFX1CAM_1193 or cly:Celly_0646 or ppac:PAP_00210

4. S-adenosyl-L-methione:demethylmenaquinol methyltransferase, EC 2.1.1.163
   Demethylmenaquinol + S-Adenosyl-L-methionine <-> S-Adenosyl-homocysteine + H+ + Menaquinol  (cytosol)
   Genes: abat:CFX1CAM_1193 or cly:Celly_0646 or ppac:PAP_00210

5. R05614, EC 2.1.1.64
   2-Octaprenyl-3-methyl-5-hydroxy-6-methoxy-1,4-benzoquinone + S-Adenosyl-L-methionine <-> Ubiquinone-8 + S-Adenosyl-homocysteine + 3 H+  (cytosol)
   Genes: abao:BEQ56_10890 or bsaf:BSL056_18985 or bhan:CGC63_11090 or dmz:X794_02625

6. S-Adenosyl-L-Methionine:3-(All-Trans-Octaprenyl)Benzene-1,2-Diol 2-O-Methyltransferase, EC 2.1.1.222
   2-Octaprenyl-6-hydroxyphenol + S-Adenosyl-L-methionine <-> 2-Octaprenyl-6-methoxyphenol + S-Adenosyl-homocysteine + H+  (cytosol)
   Genes: abao:BEQ56_10890 or bsaf:BSL056_18985 or bhan:CGC63_11090 or dmz:X794_02625

7. S-Adenosyl-L-Methionine:3-Polyprenylcatechol 1-O-Methyltransferase;, EC 2.1.1.-, 2.1.1.222
   3-Polyprenylcatechol + S-Adenosyl-L-methionine <-> 2-Polyprenyl-6-methoxyphenol + S-Adenosyl-homocysteine + H+  (cytosol)
   Genes: abao:BEQ56_10890 or bsaf:BSL056_18985 or bhan:CGC63_11090 or dmz:X794_02625

8. R08781, EC 2.1.1.114, 2.1.1.64
   2-Polyprenyl-3-methyl-5-hydroxy-6-methoxy-1,4-benzoquinone + S-Adenosyl-L-methionine <-> S-Adenosyl-homocysteine + Q  (cytosol)
   Genes: abao:BEQ56_10890 or bsaf:BSL056_18985 or bhan:CGC63_11090 or dmz:X794_02625

9. Nadh:Menaquinone Oxidoreductase, EC 1.6.5.2
   mql7 + NADH + H+ <-> Menaquinol + NAD  (cytosol)
   Genes: dwd:DSCW_49790 or cdf:CD630_08100 or dto:TOL2_C35980 or mhi:Mhar_2273 or faq:G5B39_00275 or pdc:CDIF630_01622 or dat:HRM2_16600 or bbp:BBPR_1114

10. S-adenosyl-L-methionine:gamma-tocopherol 5-O-methyltransferase, EC 2.1.1.95
   gamma-Tocopherol + S-Adenosyl-L-methionine -> Vitamin E + S-Adenosyl-homocysteine + H+  (cytosol)
   Genes: plp:Ple7327_2620 or syp:SYNPCC7002_A1791

11. rxn03397_c, EC 2.1.1.201
   2-Octaprenyl-6-methoxy-1,4-benzoquinone + S-Adenosyl-L-methionine -> 2-Octaprenyl-3-methyl-6-methoxy-1,4-benzoquinone + S-Adenosyl-homocysteine + H+  (cytosol)
   Genes: abat:CFX1CAM_1193 or cly:Celly_0646 or ppac:PAP_00210

12. rxn04674, EC 2.1.1.163
   Demethylphylloquinone + S-Adenosyl-L-methionine -> Vitamin K1 + S-Adenosyl-homocysteine + H+  (cytosol)
   Genes: abat:CFX1CAM_1193 or cly:Celly_0646 or ppac:PAP_00210

13. Tyrosine Transaminase, EC 2.6.1.1, 2.6.1.5, 2.6.1.57
   L-Tyrosine + 2-Oxoglutarate <-> p-hydroxyphenylpyruvate + L-Glutamate  (cytosol)
   Genes: cdf:CD630_15490 or cdf:CD630_13390 or pdc:CDIF630_03092 or cdf:CD630_23820 or mdv:C5Q96_00430 or tep:TepRe1_2041 or cdf:CD630_22000 or cdf:CD630_01070

14. 4-Hydroxyphenylpyruvate-Dioxygenase-Rxn.E, EC 1.13.11.27
   O2 + p-hydroxyphenylpyruvate -> Homogentisate + CO2  (cytosol)
   Genes: eta:ETA_15010

15. 4-hydroxy-3-polyprenylbenzoate carboxy-lyase, EC 4.1.1.-
   2-Polyprenylphenol + CO2 <-> 4-Hydroxy-3-polyprenylbenzoate + H+  (cytosol)
   Genes: din:Selin_2041